One subsystem of Path2Models BMID000000141855, a genome-scale metabolic model of Streptococcus thermophilus (strain ATCC BAA-250 / LMG 18311): 1 reaction and 2 genes.
The model assigns no subsystems; reactions are grouped by the KEGG pathway of their KEGG reaction, so a group may be only a fragment of its pathway. Arrows are two-way because the pipeline did not curate directions.

1. L-Phenylalanine:2-oxoglutarate aminotransferase, EC 2.6.1.1, 2.6.1.24, 2.6.1.42, 2.6.1.5, 2.6.1.57, 2.6.1.58, 2.6.1.60, 2.6.1.7, 2.6.1.9
   2-oxoglutarate + L-phenylalanine <-> keto-phenylpyruvate + L-glutamate  (intracellular)
   Genes: MetaCyc_GI6K_833_MONOMER or MetaCyc_GI6K_47_MONOMER

Genes: MetaCyc_GI6K_833_MONOMER, MetaCyc_GI6K_47_MONOMER

Subsystem: Tropane, piperidine and pyridine alkaloid biosynthesis